One subsystem of 360106.6 (emmamglass/PATHGENN), a genome-scale metabolic model of Campylobacter fetus subsp. fetus 82-40: 58 reactions and 60 genes.
The model file names no subsystems; reactions are grouped by the subsystem or pathway that their identifiers have in BiGG, VMH, KEGG or MetaCyc, so a group may be only a fragment of its pathway.
The model names genes by KEGG entries, such as cff:CFF8240_0299. These are probably homologs, not this organism's own genes.

- L-Glutamine + PRPP + H2O => 5-Phosphoribosylamine + PPi + L-Glutamate + H+ in the cytosol. Glutamine Ribosylpyrophosphate 5-Phosphate Amidotransferase (EC 2.4.2.14), encoded by cff:CFF8240_0299.
- ATP + Glycine + 5-Phosphoribosylamine => GAR + ADP + Phosphate + H+ in the cytosol. Phosphoribosylglycinamide Synthetase (EC 6.3.4.13), encoded by cff:CFF8240_1261.
- 10-Formyltetrahydrofolate + GAR <=> H+ + Tetrahydrofolate + N-Formyl-GAR in the cytosol. Phosphoribosylglycinamide Formyltransferase (EC 2.1.2.2), encoded by pmc:P9515_10891 or cff:CFF8240_1687.
- 10-Formyltetrahydrofolate + AICAR <=> FAICAR + Tetrahydrofolate in the cytosol. 10-Formyltetrahydrofolate:5'-phosphoribosyl-5-amino-4- (EC 2.1.2.3), encoded by cff:CFF8240_0558.
- FAICAR => H2O + IMP in the cytosol. IMP 1,2-hydrolase (decyclizing) (EC 2.1.2.3, 3.5.4.10), encoded by cff:CFF8240_0558.
- IMP + GTP + L-Aspartate => Adenylosuccinate + Phosphate + GDP + 2 H+ in the cytosol. ADENYLOSUCCINATE-SYNTHASE-RXN (EC 6.3.4.4), encoded by cff:CFF8240_0370.
- Adenylosuccinate <=> AMP + Fumarate in the cytosol. 6-N-(1,2-dicarboxyethyl)AMP AMP-lyase (EC 4.3.2.2), encoded by cff:CFF8240_1819.
- SAICAR <=> Fumarate + AICAR in the cytosol. 6-N-(1,2-Dicarboxyethyl)Amp Amp-Lyase (EC 4.3.2.2), encoded by cff:CFF8240_1819.
- H2O + IMP <=> Inosine + Phosphate in the cytosol. 5'-AMP nucleotidase (EC 3.1.3.5, 3.1.3.99), encoded by cff:CFF8240_0325 or mdv:C5Q96_06450 or cff:CFF8240_1753.
- H2O + NAD + IMP <=> NADH + H+ + XMP in the cytosol. IMP dehydrogenase (EC 1.1.1.205), encoded by cff:CFF8240_0612 or fcn:FN3523_0610.
- XMP + H2O => Xanthosine + Phosphate in the cytosol. Xanthosine 5'-Phosphate Phosphohydrolase (EC 3.1.3.5), encoded by cff:CFF8240_0325 or mdv:C5Q96_06450 or cff:CFF8240_1753.
- ATP + NH3 + XMP => PPi + AMP + 3 H+ + GMP in the cytosol. Gmp Synthetase (EC 6.3.4.1, 6.3.5.2), encoded by cff:CFF8240_1264.
- GMP + ATP + H+ <=> GDP + ADP in the cytosol. Guanylate Kinase (EC 2.7.4.8), encoded by cff:CFF8240_1436 or btg:BTB_502p06140.
- H2O + GMP <=> Guanosine + Phosphate in the cytosol. 5'-AMP nucleotidase (EC 3.1.3.5), encoded by cff:CFF8240_0325 or mdv:C5Q96_06450 or cff:CFF8240_1753.
- H2O + ATP + L-Glutamine + XMP => PPi + AMP + L-Glutamate + 3 H+ + GMP in the cytosol. GMP synthase (EC 6.3.5.2), encoded by cff:CFF8240_1264.
- N-Formyl-GAR + H2O + ATP + L-Glutamine => 5'-Phosphoribosylformylglycinamidine + ADP + Phosphate + L-Glutamate + H+ in the cytosol. Phosphoribosylformylglycinamidine Synthase (EC 6.3.5.3), encoded by cby:CLM_2887 or hco:LOKO_01542 or tnr:Thena_1233.
- ATP + 5'-Phosphoribosylformylglycinamidine <=> AIR + ADP + Phosphate + H+ in the cytosol. Phosphoribosylformylglycinamidine Cyclo-Ligase (EC 6.3.3.1), encoded by cff:CFF8240_1774.
- H2O + ATP => PPi + AMP + 2 H+ in the cytosol. ATP Pyrophosphatase (EC 3.6.1.8), encoded by nah:F5544_28270.
- L-Aspartate + 5'-Phosphoribosyl-4-carboxy-5-aminoimidazole + ATP => SAICAR + ADP + Phosphate + 2 H+ in the cytosol. Phosphoribosylaminoimidazole-Succinocarboxamide Synthetase (EC 6.3.2.6), encoded by cff:CFF8240_0945.
- APS + ATP => Sulfate + AppppA + H+ in the cytosol. APS:ATP adenylyltransferase (EC 2.7.7.53), encoded by cff:CFF8240_0641 or marm:YQ22_15820.
- ATP + ADP => Phosphate + H+ + AppppA in the cytosol. ADP:ATP adenylyltransferase (EC 2.7.7.53), encoded by cff:CFF8240_0641 or marm:YQ22_15820.
- ATP => cAMP + PPi + H+ in the cytosol. Adenylate Cyclase, Nucleus (EC 4.6.1.1), encoded by len:LEP3755_10520 or cle:Clole_1117 or oni:Osc7112_3417 or rhl:LPU83_pLPU83d0820 or sulr:B649_05835 or oxy:HCG48_24790.
- H2O + cAMP => AMP + H+ in the cytosol. Adenosine 3',5'-Phosphate 5'-Nucleotidohydrolase, Nucleus (EC 3.1.4.17, 3.1.4.53), encoded by nga:Ngar_c25140.
- GTP => cGMP + PPi + H+ in the cytosol. Guanylate Cyclase, Nucleus (EC 4.6.1.1, 4.6.1.2), encoded by len:LEP3755_10520 or cle:Clole_1117 or oni:Osc7112_3417 or rhl:LPU83_pLPU83d0820 or sulr:B649_05835 or oxy:HCG48_24790.
- H2O + AMP => Adenosine + Phosphate in the cytosol. 5'-Nucleotidase (EC 3.1.3.5), encoded by cff:CFF8240_0325 or mdv:C5Q96_06450 or cff:CFF8240_1753.
- dAMP + H2O => Deoxyadenosine + Phosphate in the cytosol. 2'-Deoxyadenosine 5'-monophosphate phosphohydrolase (EC 3.1.3.5), encoded by cff:CFF8240_0325 or mdv:C5Q96_06450 or cff:CFF8240_1753 or fsa:C5Q98_00870.
- PPi + APS => ATP + Sulfate in the cytosol. Sulfate Adenylyltransferase (EC 2.7.7.4), encoded by fpla:A4U99_03100 or cft:CFF04554_0406 or gxl:H845_1736 or ccoi:YSU_00810 or ant:Arnit_3091 or brk:CWS35_01960 or cad:Curi_c25190 or pmob:HG718_01310 or taz:TREAZ_1731.
- ATP + APS <=> ADP + 3-phosphoadenylylsulfate + H+ in the cytosol. Adenylylsulfate Kinase (EC 2.7.1.25), encoded by fpla:A4U99_03100 or gxl:H845_1736 or brk:CWS35_01960 or cad:Curi_c25190 or pmob:HG718_01310 or taz:TREAZ_1731.
- GDP + trdrd <=> H2O + dGDP + trdox in the cytosol. 2'-Deoxyguanosine 5'-diphosphate:oxidized-thioredoxin (EC 1.17.4.1), encoded by cff:CFF8240_0029 or cff:CFF8240_1820 or fma:FMG_1316.
- dGMP + ATP + H+ <=> dGDP + ADP in the cytosol. Dgmp Phosphotransferase (EC 2.7.4.12, 2.7.4.8), encoded by cff:CFF8240_1436 or btg:BTB_502p06140.
- ATP + dGDP <=> ADP + dGTP in the cytosol. Dgdp Phosphotransferase (EC 2.7.4.6), encoded by cff:CFF8240_0233.
- dGTP + H2O => PPi + 2 H+ + dGMP in the cytosol. 2'-Deoxyguanosine 5'-triphosphate diphosphohydrolase (EC 3.6.1.-, 3.6.1.19), encoded by cff:CFF8240_0274.
- H2O + dGMP => Deoxyguanosine + Phosphate in the cytosol. 2'-Deoxyguanosine 5'-monophosphate phosphohydrolase (EC 3.1.3.5), encoded by cff:CFF8240_0325 or mdv:C5Q96_06450 or cff:CFF8240_1753 or fsa:C5Q98_00870.
- Phosphoenolpyruvate + H+ + dGDP <=> Pyruvate + dGTP in the cytosol. dATP:pyruvate O2-phosphotransferase (EC 2.7.1.40), encoded by cff:CFF8240_0630.
- GDP + Phosphoenolpyruvate + H+ <=> Pyruvate + GTP in the cytosol. GTP:pyruvate 2-O-phosphotransferase (EC 2.7.1.40), encoded by cff:CFF8240_0630.
- Phosphoenolpyruvate + H+ + dADP <=> Pyruvate + dATP in the cytosol. dATP:pyruvate 2-O-phosphotransferase (EC 2.7.1.40), encoded by cff:CFF8240_0630.
- ATP + dADP <=> dATP + ADP in the cytosol. Dadp Phosphotransferase (EC 2.7.4.6), encoded by cff:CFF8240_0233.
- ADP + trdrd <=> dADP + H2O + trdox in the cytosol. 2'-Deoxyadenosine 5'-diphosphate:oxidized-thioredoxin (EC 1.17.4.1), encoded by cff:CFF8240_0029 or cff:CFF8240_1820 or fma:FMG_1316.
- ATP + H+ + dAMP <=> ADP + dADP in the cytosol. Atp:Damp Phosphotransferase (EC 2.7.4.11, 2.7.4.3), encoded by cff:CFF8240_1197.
- H2O + ATP => ADP + Phosphate + H+ in the cytosol. 3.6.4.9-RXN (EC 3.6.1.15, 3.6.1.3, 3.6.1.5), encoded by cfv:CFVI03293_0418 or rub:GBA63_18945 or cff:CFF8240_1420 or dde:Dde_0495.
- 5'-Phosphoribosyl-4-carboxy-5-aminoimidazole => 5-phosphoribosyl-5-carboxyaminoimidazole + H+ in the cytosol. 5-carboxyamino-1-(5-phospho-D-ribosyl)imidazole carboxymutase (EC 5.4.99.18), encoded by cff:CFF8240_1049.
- ADPribose + H2O => AMP + 2 H+ + ribose-5-phosphate in the cytosol. Adp-Ribose Pyrophosphatase (EC 3.6.1.-, 3.6.1.13, 3.6.1.21), encoded by azt:TSH58p_04360.
- XTP + H2O => PPi + 2 H+ + XMP in the cytosol. XTP pyrophosphohydrolase (EC 3.6.1.-, 3.6.1.19, 3.6.1.66), encoded by cff:CFF8240_0274.
- H2O + GTP => PPi + 2 H+ + GMP in the cytosol. GTP diphosphohydrolase (diphosphate-forming) (EC 3.6.1.19, 3.6.1.8), encoded by cff:CFF8240_0274.
- ATP + IDP <=> ADP + ITP in the cytosol. ATP:IDP phosphotransferase (EC 2.7.4.6), encoded by cff:CFF8240_0233.
- H2O + ITP => PPi + 2 H+ + IMP in the cytosol. Inosine 5'-triphosphate pyrophosphohydrolase (EC 3.6.1.-, 3.6.1.19, 3.6.1.8), encoded by cff:CFF8240_0274.
- =>. ATP:ADP phosphatransferase, encoded by cff:CFF8240_0233. Closed in the default model.
- ATP + GDP <=> ADP + GTP in the cytosol. Gdp Phosphotransferase (EC 2.7.4.6), encoded by cff:CFF8240_0233.
- dIDP + ATP <=> dITP + ADP in the cytosol. Atp:Didp Phosphotransferase (EC 2.7.4.6), encoded by cff:CFF8240_0233.
- dITP + H2O => dIMP + PPi + 2 H+ in the cytosol. 2'-Deoxyinosine-5'-triphosphate pyrophosphohydrolase (EC 3.6.1.-, 3.6.1.19), encoded by cff:CFF8240_0274.
- PRPP + Adenine => PPi + AMP + H+ in the cytosol. ADENPRIBOSYLTRAN-RXN (EC 2.4.2.7, 2.4.2.8), encoded by syf:Synpcc7942_2454 or cff:CFF8240_1169.
- PRPP + Guanine => PPi + H+ + GMP in the cytosol. Diphosphate 5-Phospho-Alpha-D-Ribosyltransferase (EC 2.4.2.22, 2.4.2.7, 2.4.2.8), encoded by syf:Synpcc7942_2454 or cff:CFF8240_1169 or cff:CFF8240_0582.
- 5-Amino-4-imidazolecarboxyamide + PRPP => AICAR + PPi + H+ in the cytosol. 1-(5'-Phosphoribosyl)-5-Amino-4-Imidazolecarboxamide:Pyrophosphate Phosphoribosyltransferase (EC 2.4.2.7), encoded by syf:Synpcc7942_2454 or cff:CFF8240_1169.
- ATP + GTP <=> AMP + 2 H+ + Guanosine 5'-triphosphate,3'-diphosphate in the cytosol. Gtp Diphosphokinase (EC 2.7.6.5), encoded by cff:CFF8240_1212.
- Guanosine 5'-triphosphate,3'-diphosphate + H2O => Guanosine 3',5'-bis(diphosphate) + Phosphate + H+ in the cytosol. Guanosine-5'-Triphosphate,3'-Diphosphate Pyrophosphatase (EC 3.6.1.11, 3.6.1.40), encoded by tav:G4V39_10830 or cff:CFF8240_1016 or cff:CFF8240_0245.
- H2O + Guanosine 3',5'-bis(diphosphate) => PPi + GDP in the cytosol. Guanosine-3',5'-bis(diphosphate) 3'-pyrophosphohydrolase (EC 3.1.7.2), encoded by cff:CFF8240_1212.
- ATP + AMP + H+ <=> 2 ADP in the cytosol. Adenylokinase (EC 2.7.4.3), encoded by cff:CFF8240_1197.
- XAN + PRPP => PPi + H+ + XMP in the cytosol. Xmp:Pyrophosphate Phosphoribosyltransferase (EC 2.4.2.22, 2.4.2.8), encoded by cff:CFF8240_0582.

Genes: cff:CFF8240_1436, btg:BTB_502p06140, cff:CFF8240_0299, nah:F5544_28270, cff:CFF8240_0945, cff:CFF8240_0370, cff:CFF8240_0641, marm:YQ22_15820, len:LEP3755_10520, cle:Clole_1117, oni:Osc7112_3417, rhl:LPU83_pLPU83d0820, sulr:B649_05835, oxy:HCG48_24790, cff:CFF8240_0325, mdv:C5Q96_06450, cff:CFF8240_1753, fsa:C5Q98_00870, fpla:A4U99_03100, cft:CFF04554_0406, gxl:H845_1736, ccoi:YSU_00810, ant:Arnit_3091, brk:CWS35_01960, cad:Curi_c25190, pmob:HG718_01310, taz:TREAZ_1731, cby:CLM_2887, hco:LOKO_01542, tnr:Thena_1233, tav:G4V39_10830, cff:CFF8240_1016, cff:CFF8240_0245, cff:CFF8240_0029, cff:CFF8240_1820, fma:FMG_1316, nga:Ngar_c25140, cff:CFF8240_1774, cfv:CFVI03293_0418, rub:GBA63_18945, cff:CFF8240_1420, dde:Dde_0495, cff:CFF8240_1049, cff:CFF8240_1261, azt:TSH58p_04360, cff:CFF8240_0274, cff:CFF8240_0558, pmc:P9515_10891, cff:CFF8240_1687, cff:CFF8240_0233, syf:Synpcc7942_2454, cff:CFF8240_1169, cff:CFF8240_0582, cff:CFF8240_0612, fcn:FN3523_0610, cff:CFF8240_1212, cff:CFF8240_0630, cff:CFF8240_1197, cff:CFF8240_1264, cff:CFF8240_1819

Subsystem: Purine metabolism